One subsystem of iEcolC_1368 (pascalaldo/bigg_models_data), a genome-scale metabolic model of an organism or community that the file does not name: 38 reactions and 29 genes.

1. D-alanine-D-alanine dipeptidase, EC 3.4.13.22
   D-Alanyl-D-alanine + H2O => 2 D-Alanine  (cytosol)
   Genes: EcolC_2169

2. murein D,D-endopeptidase (murein3px4p) (periplasm)
   H2O + two disacharide linked murein units, tripeptide crosslinked tetrapeptide (A2pm->D-ala) (middle of chain) => two linked disacharide tetrapeptide and tripeptide murein units (uncrosslinked, middle of chain)  (periplasm)
   Genes: EcolC_0518 or EcolC_1324 or EcolC_1513

3. murein lytic transglycosylase (murein4p3p) (periplasm)
   two linked disacharide tetrapeptide and tripeptide murein units (uncrosslinked, middle of chain) => N-Acetyl-D-glucosamine(anhydrous)N-Acetylmuramyl-tetrapeptide + N-Acetyl-D-glucosamine(anhydrous)N-Acetylmuramyl-tripeptide  (periplasm)
   Genes: EcolC_2432 or EcolC_1119 or EcolC_0751 or EcolC_3664 or EcolC_0899 or EcolC_1011

4. N-Acetyl-D-glucosamine(anhydrous)N-Acetylmuramyl-tripeptide amidase (periplasm)
   H2O + N-Acetyl-D-glucosamine(anhydrous)N-Acetylmuramyl-tripeptide => L-alanine-D-glutamate-meso-2,6-diaminoheptanedioate + N-Acetyl-D-glucosamine(anhydrous)N-Acetylmuramic acid  (periplasm)
   Genes: EcolC_1244 or EcolC_0898 or EcolC_3844

5. tripeptide (LalaDgluMdap) transport via ABC system (periplasm)
   ATP [cytosol] + L-alanine-D-glutamate-meso-2,6-diaminoheptanedioate [periplasm] + H2O [cytosol] => Phosphate [cytosol] + ADP [cytosol] + L-alanine-D-glutamate-meso-2,6-diaminoheptanedioate [cytosol] + H+ [cytosol]
   Genes: EcolC_2295 and EcolC_2384 and EcolC_2383 and EcolC_2382 and EcolC_2381

6. L-alanyl-gamma-D-glutamyl-meso-diaminopimelate hydrolase
   L-alanine-D-glutamate-meso-2,6-diaminoheptanedioate + H2O => L-alanine-D-glutamate + meso-2,6-Diaminoheptanedioate  (cytosol)
   Genes: EcolC_2299

7. L-alanyl-gamma-glutamate epimerase, EC 5.1.1.20
   L-alanine-D-glutamate <=> L-alanine-L-glutamate  (cytosol)
   Genes: EcolC_2300

8. L-alanyl-gamma-L-glutamate peptidase, EC 3.4.13.18
   L-alanine-L-glutamate + H2O => L-Glutamate + L-Alanine  (cytosol)
   Genes: EcolC_3344

9. UDP-N-acetylmuramate:L-alanyl-gamma-D-glutamyl-meso-diaminopimelate ligase
   ATP + L-alanine-D-glutamate-meso-2,6-diaminoheptanedioate + UDP-N-acetylmuramate => Phosphate + ADP + H+ + UDP-N-acetylmuramoyl-L-alanyl-D-gamma-glutamyl-meso-2,6-diaminopimelate  (cytosol)
   Genes: EcolC_3778

10. GlcNAc-anhMurNAc transport in via proton symport (periplasm)
   N-Acetyl-D-glucosamine(anhydrous)N-Acetylmuramic acid [periplasm] + H+ [periplasm] => N-Acetyl-D-glucosamine(anhydrous)N-Acetylmuramic acid [cytosol] + H+ [cytosol]
   Genes: EcolC_3200

11. N-Acetyl-D-glucosamine(anhydrous)N-Acetylmuramyl beta -1,4-N-acetylglucosaminidase
   H2O + N-Acetyl-D-glucosamine(anhydrous)N-Acetylmuramic acid => N-Acetyl-D-glucosamine + 1,6-anhydrous-N-Acetylmuramate  (cytosol)
   Genes: EcolC_2494

12. N-acetylglucosamine kinase, EC 2.7.1.59
   ATP + N-Acetyl-D-glucosamine => ADP + N-Acetyl-D-glucosamine 6-phosphate + H+  (cytosol)
   Genes: EcolC_2482

13. 1,6-anhydrous-N-Acetylmuramate kinase
   ATP + H2O + 1,6-anhydrous-N-Acetylmuramate => N-acetylmuramate 6-phosphate + ADP + H+  (cytosol)
   Genes: EcolC_1989

14. GlcNAc-anhMurNAc tripeptide transport in via proton symport (periplasm)
   N-Acetyl-D-glucosamine(anhydrous)N-Acetylmuramyl-tripeptide [periplasm] + H+ [periplasm] => H+ [cytosol] + N-Acetyl-D-glucosamine(anhydrous)N-Acetylmuramyl-tripeptide [cytosol]
   Genes: EcolC_3200

15. N-Acetyl-D-glucosamine(anhydrous)N-Acetylmuramyl-tripeptide amidase
   H2O + N-Acetyl-D-glucosamine(anhydrous)N-Acetylmuramyl-tripeptide => N-Acetyl-D-glucosamine(anhydrous)N-Acetylmuramic acid + L-alanine-D-glutamate-meso-2,6-diaminoheptanedioate  (cytosol)
   Genes: EcolC_3549

16. N-Acetyl-D-glucosamine(anhydrous)N-Acetylmuramyl-tripeptide beta -1,4-N-acetylglucosaminidase
   H2O + N-Acetyl-D-glucosamine(anhydrous)N-Acetylmuramyl-tripeptide => 1,6-anhydrous-N-Acetylmuramyl-tripeptide + N-Acetyl-D-glucosamine  (cytosol)
   Genes: EcolC_2494

17. anhydrous-N-Acetylmuramyl-tripeptide amidase
   H2O + 1,6-anhydrous-N-Acetylmuramyl-tripeptide => L-alanine-D-glutamate-meso-2,6-diaminoheptanedioate + 1,6-anhydrous-N-Acetylmuramate  (cytosol)
   Genes: EcolC_3549

18. N-Acetyl-D-glucosamine(anhydrous)N-Acetylmuramyl-tetrapeptide amidase (periplasm)
   H2O + N-Acetyl-D-glucosamine(anhydrous)N-Acetylmuramyl-tetrapeptide => N-Acetyl-D-glucosamine(anhydrous)N-Acetylmuramic acid + L-alanine-D-glutamate-meso-2,6-diaminoheptanedioate-D-alanine  (periplasm)
   Genes: EcolC_1244 or EcolC_0898 or EcolC_3844

19. tetrapeptide L,D-carboxypeptidase (periplasm)
   H2O + L-alanine-D-glutamate-meso-2,6-diaminoheptanedioate-D-alanine => L-alanine-D-glutamate-meso-2,6-diaminoheptanedioate + D-Alanine  (periplasm)

20. tetrapeptide (LalaDgluMdapDala) transport via ABC system (periplasm)
   ATP [cytosol] + H2O [cytosol] + L-alanine-D-glutamate-meso-2,6-diaminoheptanedioate-D-alanine [periplasm] => Phosphate [cytosol] + ADP [cytosol] + L-alanine-D-glutamate-meso-2,6-diaminoheptanedioate-D-alanine [cytosol] + H+ [cytosol]
   Genes: EcolC_2385 and EcolC_2384 and EcolC_2383 and EcolC_2382 and EcolC_2381

21. tetrapeptide L,D-carboxypeptidase
   L-alanine-D-glutamate-meso-2,6-diaminoheptanedioate-D-alanine + H2O => L-alanine-D-glutamate-meso-2,6-diaminoheptanedioate + D-Alanine  (cytosol)
   Genes: EcolC_2433

22. UDP-N-acetylmuramate:L-alanyl-gamma-D-glutamyl-meso-diaminopimelate-D-alanine ligase
   ATP + L-alanine-D-glutamate-meso-2,6-diaminoheptanedioate-D-alanine + UDP-N-acetylmuramate => UDP-N-acetylmuramoyl-L-alanyl-D-gamma-glutamyl-meso-2,6-diaminopimelate-D-alanine + Phosphate + ADP + H+  (cytosol)
   Genes: EcolC_3778

23. UDP-N-acetylmuramoyl-L-alanyl-D-gamma-glutamyl-meso-2,6-diaminopimelate-D-alanine L,D-carboxypeptidase
   UDP-N-acetylmuramoyl-L-alanyl-D-gamma-glutamyl-meso-2,6-diaminopimelate-D-alanine + H2O => D-Alanine + UDP-N-acetylmuramoyl-L-alanyl-D-gamma-glutamyl-meso-2,6-diaminopimelate  (cytosol)
   Genes: EcolC_2433

24. N-Acetyl-D-glucosamine(anhydrous)N-Acetylmuramyl-tetrapeptide L,D-carboxypeptidase (periplasmic)
   H2O + N-Acetyl-D-glucosamine(anhydrous)N-Acetylmuramyl-tetrapeptide => D-Alanine + N-Acetyl-D-glucosamine(anhydrous)N-Acetylmuramyl-tripeptide  (periplasm)

25. GlcNAc-anhMurNAc tetrapeptide transport in via proton symport (periplasm)
   N-Acetyl-D-glucosamine(anhydrous)N-Acetylmuramyl-tetrapeptide [periplasm] + H+ [periplasm] => H+ [cytosol] + N-Acetyl-D-glucosamine(anhydrous)N-Acetylmuramyl-tetrapeptide [cytosol]
   Genes: EcolC_3200

26. N-Acetyl-D-glucosamine(anhydrous)N-Acetylmuramyl-tetrapeptide amidase
   H2O + N-Acetyl-D-glucosamine(anhydrous)N-Acetylmuramyl-tetrapeptide => L-alanine-D-glutamate-meso-2,6-diaminoheptanedioate-D-alanine + N-Acetyl-D-glucosamine(anhydrous)N-Acetylmuramic acid  (cytosol)
   Genes: EcolC_3549

27. N-Acetyl-D-glucosamine(anhydrous)N-Acetylmuramyl-tetrapeptide L,D-carboxypeptidase
   H2O + N-Acetyl-D-glucosamine(anhydrous)N-Acetylmuramyl-tetrapeptide => D-Alanine + N-Acetyl-D-glucosamine(anhydrous)N-Acetylmuramyl-tripeptide  (cytosol)
   Genes: EcolC_2433

28. N-Acetyl-D-glucosamine(anhydrous)N-Acetylmuramyl-tetrapeptide beta -1,4-N-acetylglucosaminidase
   N-Acetyl-D-glucosamine(anhydrous)N-Acetylmuramyl-tetrapeptide + H2O => N-Acetyl-D-glucosamine + 1,6-anhydrous-N-Acetylmuramyl-tetrapeptide  (cytosol)
   Genes: EcolC_2494

29. anhydrous-N-Acetylmuramyl-tetrapeptide amidase
   1,6-anhydrous-N-Acetylmuramyl-tetrapeptide + H2O => L-alanine-D-glutamate-meso-2,6-diaminoheptanedioate-D-alanine + 1,6-anhydrous-N-Acetylmuramate  (cytosol)
   Genes: EcolC_3549

30. anhydrous-N-Acetylmuramyl-tetrapeptide L,D-carboxypeptidase
   H2O + 1,6-anhydrous-N-Acetylmuramyl-tetrapeptide => 1,6-anhydrous-N-Acetylmuramyl-tripeptide + D-Alanine  (cytosol)
   Genes: EcolC_2433

31. murein D,D-endopeptidase (murein5px4p) (periplasm)
   H2O + two disacharide linked murein units, pentapeptide crosslinked tetrapeptide (A2pm->D-ala) (middle of chain) => two linked disacharide pentapeptide and tetrapeptide murein units (uncrosslinked, middle of chain)  (periplasm)
   Genes: EcolC_0518 or EcolC_1324 or EcolC_1513

32. murein D,D-endopeptidase (murein4px4px4p) (periplasm)
   H2O + three disacharide linked murein units (tetrapeptide crosslinked tetrapeptide (A2pm->D-ala) & tetrapeptide corsslinked tetrapeptide (A2pm->D-ala)) (middle of chain) => three disacharide linked murein units (tetrapeptide crosslinked tetrapeptide (A2pm->D-ala), one uncrosslinked tetrapaptide) (middle of chain)  (periplasm)
   Genes: EcolC_0518 or EcolC_1324 or EcolC_1513

33. murein lytic transglycosylase (murein4px4p4p) (periplasm)
   three disacharide linked murein units (tetrapeptide crosslinked tetrapeptide (A2pm->D-ala), one uncrosslinked tetrapaptide) (middle of chain) => two disacharide linked murein units, tetrapeptide corsslinked tetrapeptide (A2pm->D-ala) (middle of chain) + N-Acetyl-D-glucosamine(anhydrous)N-Acetylmuramyl-tetrapeptide  (periplasm)
   Genes: EcolC_1011 or EcolC_2432 or EcolC_0751 or EcolC_1119 or EcolC_3664 or EcolC_0899

34. murein D,D-endopeptidase (murein4px4p) (periplasm)
   H2O + two disacharide linked murein units, tetrapeptide corsslinked tetrapeptide (A2pm->D-ala) (middle of chain) => two linked disacharide tetrapeptide murein units (uncrosslinked, middle of chain)  (periplasm)
   Genes: EcolC_0518 or EcolC_1324 or EcolC_1513

35. murein lytic transglycosylase (murein4p4p) (periplasm)
   two linked disacharide tetrapeptide murein units (uncrosslinked, middle of chain) => 2 N-Acetyl-D-glucosamine(anhydrous)N-Acetylmuramyl-tetrapeptide  (periplasm)
   Genes: EcolC_1119 or EcolC_0751 or EcolC_3664 or EcolC_0899 or EcolC_1011 or EcolC_2432

36. murein L,D-endopeptidase (murein3px3p) (periplasm)
   H2O + two disacharide linked murein units, tripeptide crosslinked tripeptide (A2pm->A2pm) (middle of chain) => two linked disacharide tripeptide murein units (uncrosslinked, middle of chain)  (periplasm)

37. murein lytic transglycosylase (murein3p3p) (periplasm)
   two linked disacharide tripeptide murein units (uncrosslinked, middle of chain) => 2 N-Acetyl-D-glucosamine(anhydrous)N-Acetylmuramyl-tripeptide  (periplasm)
   Genes: EcolC_2432 or EcolC_0751 or EcolC_1119 or EcolC_3664 or EcolC_0899 or EcolC_1011

38. murein L,D-endopeptidase (murein5px3p) (periplasm)
   two disacharide linked murein units, pentapeptide corsslinked tripeptide (A2pm->A2pm) (middle of chain) + H2O => two linked disacharide pentapeptide and tripeptide murein units (uncrosslinked, middle of chain)  (periplasm)

Subsystem: Murein Recycling